A KEGG organism pathway
Organism: Lapidilactobacillus dextrinicus (Prokaryotes > Bacteria > Bacilli > Lapidilactobacillus)
Genes are placed on KEGG's reference pathway by orthology. The organism may not use every step.
Only part of this genome's gene assignments is listed here. (part 3 of 3)

Further reactions
* Thiamin diphosphate <=> Thiamin triphosphate. Thiamin diphosphate + ADP <=> Thiamin triphosphate + AMP (R11319, EC 2.7.4.3). Catalysed by adenylate kinase: LH506_03065.
* Inositol 1-phosphate <=> myo-Inositol. Inositol 1-phosphate + H2O <=> myo-Inositol + Orthophosphate (R01185, EC 3.1.3.25). Catalysed by myo-inositol-1(or 4)-monophosphatase: LH506_07475.
* meso-2,6-Diaminoheptanedioate <=> UDP-N-acetylmuramoyl-L-alanyl-gamma-D-glutamyl-meso-2,6-diaminopimelate. ATP + UDP-N-acetylmuramoyl-L-alanyl-D-glutamate + meso-2,6-Diaminoheptanedioate <=> ADP + Orthophosphate + UDP-N-acetylmuramoyl-L-alanyl-gamma-D-glutamyl-meso-2,6-diaminopimelate (R02788, EC 6.3.2.13). Catalysed by UDP-N-acetylmuramoyl-L-alanyl-D-glutamate--2,6-diaminopimelate ligase: LH506_08715, LH506_08765.
* UDP-N-acetylmuramoyl-L-alanyl-gamma-D-glutamyl-meso-2,6-diaminopimelate <=> UDP-N-acetylmuramoyl-L-alanyl-D-glutamyl-6-carboxy-L-lysyl-D-alanyl-D-alanine. ATP + UDP-N-acetylmuramoyl-L-alanyl-gamma-D-glutamyl-meso-2,6-diaminopimelate + D-Alanyl-D-alanine <=> ADP + Orthophosphate + UDP-N-acetylmuramoyl-L-alanyl-D-glutamyl-6-carboxy-L-lysyl-D-alanyl-D-alanine (R04617, EC 6.3.2.10). Catalysed by UDP-N-acetylmuramoyl-tripeptide--D-alanyl-D-alanine ligase: LH506_02725.
* UDP-N-acetylmuramoyl-L-alanyl-D-glutamyl-6-carboxy-L-lysyl-D-alanyl-D-alanine <=> Undecaprenyl-diphospho-N-acetylmuramoyl-L-alanyl-D-glutamyl-meso-2,6-diaminopimeloyl-D-alanyl-D-alanine. UDP-N-acetylmuramoyl-L-alanyl-D-glutamyl-6-carboxy-L-lysyl-D-alanyl-D-alanine + di-trans,poly-cis-Undecaprenyl phosphate <=> UMP + Undecaprenyl-diphospho-N-acetylmuramoyl-L-alanyl-D-glutamyl-meso-2,6-diaminopimeloyl-D-alanyl-D-alanine (R05630, EC 2.7.8.13). Catalysed by phospho-N-acetylmuramoyl-pentapeptide-transferase: LH506_07755.
* Undecaprenyl-diphospho-N-acetylmuramoyl-L-alanyl-D-glutamyl-meso-2,6-diaminopimeloyl-D-alanyl-D-alanine <=> Undecaprenyl-diphospho-N-acetylmuramoyl-(N-acetylglucosamine)-L-alanyl-D-glutamyl-meso-2,6-diaminopimeloyl-D-alanyl-D-alanine. Undecaprenyl-diphospho-N-acetylmuramoyl-L-alanyl-D-glutamyl-meso-2,6-diaminopimeloyl-D-alanyl-D-alanine + UDP-N-acetyl-alpha-D-glucosamine <=> Undecaprenyl-diphospho-N-acetylmuramoyl-(N-acetylglucosamine)-L-alanyl-D-glutamyl-meso-2,6-diaminopimeloyl-D-alanyl-D-alanine + UDP (R05032, EC 2.4.1.227). Catalysed by UDP-N-acetylglucosamine--N-acetylmuramyl-(pentapeptide) pyrophosphoryl-undecaprenol N-acetylglucosamine transferase: murG (LH506_07745).
* Sucrose <=> D-Glucose + D-Fructose. Sucrose + H2O <=> D-Fructose + D-Glucose (R00801, EC 3.2.1.10, 3.2.1.20, 3.2.1.26). Catalysed by oligo-1,6-glucosidase: LH506_00405; alpha-glucosidase: LH506_07595; beta-fructofuranosidase: LH506_03590.
* Cellobiose <=> D-Glucose. Cellobiose + H2O <=> 2 D-Glucose (R00306, EC 3.2.1.21). Catalysed by beta-glucosidase: LH506_08200, LH506_08560.
* Cellodextrin <=> Cellobiose. Cellodextrin + (n-2) H2O <=> (n-2) D-Glucose + Cellobiose (R02887, EC 3.2.1.21). Catalysed by beta-glucosidase: LH506_08200, LH506_08560.
* beta-D-Glucoside <=> D-Glucose. beta-D-Glucoside + H2O <=> D-Glucose + ROH (R03527, EC 3.2.1.21). Catalysed by beta-glucosidase: LH506_08200, LH506_08560.
* Nicotinate D-ribonucleotide <=> Nicotinate. Nicotinate D-ribonucleotide + Diphosphate + ADP + Orthophosphate <=> Nicotinate + 5-Phospho-alpha-D-ribose 1-diphosphate + ATP + H2O + H+ (R01724, EC 6.3.4.21). Catalysed by nicotinate phosphoribosyltransferase: LH506_00895.
* Nicotinate D-ribonucleoside <=> Nicotinate. Nicotinate D-ribonucleoside + Orthophosphate <=> Nicotinate + alpha-D-Ribose 1-phosphate + H+ (R02295, EC 2.4.2.1). Catalysed by purine-nucleoside phosphorylase: deoD.
* NAD+ <=> NADP+. ATP + NAD+ <=> ADP + NADP+ (R00104, EC 2.7.1.23). Catalysed by NAD+ kinase: LH506_08370.
* NAD+ <=> Nicotinamide. NAD+ + Histone N6-acetyl-L-lysine + H2O <=> Nicotinamide + Histone-L-lysine + O-Acetyl-ADP-ribose + H+ (R10633, EC 2.3.1.286). Catalysed by NAD-dependent protein deacetylase/lipoamidase: LH506_02595.
* NAD+ <=> Nicotinamide. NAD+ + Protein N6-acetyl-L-lysine + H2O <=> Nicotinamide + Protein lysine + O-Acetyl-ADP-ribose + H+ (R10634, EC 2.3.1.286). Catalysed by NAD-dependent protein deacetylase/lipoamidase: LH506_02595.
* dGDP <=> dGTP. dGTP + Pyruvate <=> dGDP + Phosphoenolpyruvate (R01858, EC 2.7.1.40). Catalysed by pyruvate kinase: pyk.
* dGDP <=> dGMP. ATP + dGMP <=> ADP + dGDP (R02090, EC 2.7.4.8). Catalysed by guanylate kinase: LH506_06245, LH506_08590.
* dCDP <=> dCMP. ATP + dCMP <=> ADP + dCDP (R01665, EC 2.7.4.25). Catalysed by CMP/dCMP kinase: LH506_05685.
* L-Alanine <=> D-Alanine (R00401, EC 5.1.1.1). Catalysed by alanine racemase: LH506_02740.
* D-Glucono-1,5-lactone <=> beta-D-Glucose. beta-D-Glucose + NAD+ <=> D-Glucono-1,5-lactone + NADH + H+ (R01520, EC 1.1.1.47). Catalysed by glucose 1-dehydrogenase: LH506_03195.
* D-Glucono-1,5-lactone <=> beta-D-Glucose. beta-D-Glucose + NADP+ <=> D-Glucono-1,5-lactone + NADPH + H+ (R01521, EC 1.1.1.47). Catalysed by glucose 1-dehydrogenase: LH506_03195.
* D-Gluconic acid <=> 6-Phospho-D-gluconate. ATP + D-Gluconic acid <=> ADP + 6-Phospho-D-gluconate (R01737, EC 2.7.1.12). Catalysed by gluconokinase: LH506_01515, gntK (LH506_01750).
* O-Phospho-L-serine <=> L-Cysteine. O-Phospho-L-serine + Hydrogen sulfide <=> L-Cysteine + Orthophosphate (R07274, EC 2.5.1.47). Catalysed by cysteine synthase: cysK.
* Thymine <=> Thymidine. Thymidine + Orthophosphate <=> Thymine + 2-Deoxy-D-ribose 1-phosphate (R01570, EC 2.4.2.2). Catalysed by pyrimidine-nucleoside phosphorylase: LH506_08545.
* Thymidine <=> dTMP. ATP + Thymidine <=> ADP + dTMP (R01567, EC 2.7.1.21). Catalysed by thymidine kinase: LH506_02195.
* Starch <=> Dextrin. Starch <=> Dextrin + Maltose (R02112, EC 3.2.1.133). Catalysed by cyclomaltodextrinase / maltogenic alpha-amylase / neopullulanase: LH506_07575.
* Cyclomaltodextrin <=> Maltodextrin. Cyclomaltodextrin + H2O <=> Maltodextrin (R03122, EC 3.2.1.54). Catalysed by cyclomaltodextrinase / maltogenic alpha-amylase / neopullulanase: LH506_07575.
* Maltodextrin <=> Maltose. Maltodextrin + H2O <=> Maltose (R11262, EC 3.2.1.133). Catalysed by cyclomaltodextrinase / maltogenic alpha-amylase / neopullulanase: LH506_07575.
* Maltose <=> D-Glucose. Maltose + H2O <=> 2 D-Glucose (R00028, EC 3.2.1.20). Catalysed by alpha-glucosidase: LH506_07595.
* Maltose <=> D-Glucose. Maltose + Orthophosphate <=> D-Glucose + beta-D-Glucose 1-phosphate (R01555, EC 2.4.1.8). Catalysed by maltose phosphorylase: LH506_07570.
* Tetrahydrobiopterin <=> 7,8-Dihydrobiopterin. Tetrahydrobiopterin + NADP+ <=> 7,8-Dihydrobiopterin + NADPH + H+ (R11765, EC 1.5.1.3). Catalysed by dihydrofolate reductase: LH506_05645.
* Naringenin <=> Naringenin 7-O-beta-D-glucoside. Naringenin 7-O-beta-D-glucoside + H2O <=> Naringenin + beta-D-Glucose (R13081, EC 3.2.1.21). Catalysed by beta-glucosidase: LH506_08200, LH506_08560.
* (S)-4-Hydroxymandelonitrile <=> Dhurrin. Dhurrin + H2O <=> (S)-4-Hydroxymandelonitrile + beta-D-Glucose (R10035, EC 3.2.1.21). Catalysed by beta-glucosidase: LH506_08200, LH506_08560.
* Propanoate <=> Propanoyl phosphate. ATP + Propanoate <=> ADP + Propanoyl phosphate (R01353, EC 2.7.2.1). Catalysed by acetate kinase: LH506_00285, LH506_03990.
* D-Tagatose 6-phosphate <=> D-Tagatose 1,6-bisphosphate. D-Tagatose 6-phosphate + ATP <=> D-Tagatose 1,6-bisphosphate + ADP (R03236, EC 2.7.1.11). Catalysed by 6-phosphofructokinase 1: pfkA.
* D-Tagatose 6-phosphate <=> D-Tagatose 1,6-bisphosphate. CTP + D-Tagatose 6-phosphate <=> CDP + D-Tagatose 1,6-bisphosphate (R03237, EC 2.7.1.11). Catalysed by 6-phosphofructokinase 1: pfkA.
* D-Tagatose 6-phosphate <=> D-Tagatose 1,6-bisphosphate. UTP + D-Tagatose 6-phosphate <=> UDP + D-Tagatose 1,6-bisphosphate (R03238, EC 2.7.1.11). Catalysed by 6-phosphofructokinase 1: pfkA.
* D-Tagatose 6-phosphate <=> D-Tagatose 1,6-bisphosphate. ITP + D-Tagatose 6-phosphate <=> IDP + D-Tagatose 1,6-bisphosphate (R03239, EC 2.7.1.11). Catalysed by 6-phosphofructokinase 1: pfkA.
* myo-Inositol 4-phosphate <=> myo-Inositol. myo-Inositol 4-phosphate + H2O <=> myo-Inositol + Orthophosphate (R01186, EC 3.1.3.25). Catalysed by myo-inositol-1(or 4)-monophosphatase: LH506_07475.
* 3,4-Dihydroxymandelaldehyde <=> 3,4-Dihydroxyphenylethyleneglycol. 3,4-Dihydroxyphenylethyleneglycol + NAD+ <=> 3,4-Dihydroxymandelaldehyde + NADH + H+ (R04880, EC 1.1.1.1). Catalysed by acetaldehyde dehydrogenase / alcohol dehydrogenase: adhE.
* 3'-Phosphoadenylyl sulfate <=> Adenylyl sulfate. 3'-Phosphoadenylyl sulfate + H2O <=> Adenylyl sulfate + Orthophosphate (R00508, EC 3.1.3.7). Catalysed by bifunctional oligoribonuclease and PAP phosphatase NrnA: LH506_07390.
* Raffinose <=> Melibiose. Raffinose + H2O <=> Melibiose + D-Fructose (R02410, EC 3.2.1.26). Catalysed by beta-fructofuranosidase: LH506_03590.
* Stachyose <=> D-Gal alpha 1->6D-Gal alpha 1->6D-Glucose. Stachyose + H2O <=> D-Gal alpha 1->6D-Gal alpha 1->6D-Glucose + D-Fructose (R03635, EC 3.2.1.26). Catalysed by beta-fructofuranosidase: LH506_03590.
* sn-Glycerol 3-phosphate <=> Glycerone phosphate. sn-Glycerol 3-phosphate + NAD+ <=> Glycerone phosphate + NADH + H+ (R00842, EC 1.1.1.94). Catalysed by glycerol-3-phosphate dehydrogenase (NAD(P)+): LH506_01170.
* sn-Glycerol 3-phosphate <=> Glycerone phosphate. sn-Glycerol 3-phosphate + NADP+ <=> Glycerone phosphate + NADPH + H+ (R00844, EC 1.1.1.94). Catalysed by glycerol-3-phosphate dehydrogenase (NAD(P)+): LH506_01170.
* sn-Glycerol 3-phosphate <=> Glycerol. ATP + Glycerol <=> ADP + sn-Glycerol 3-phosphate (R00847, EC 2.7.1.30). Catalysed by glycerol kinase: glpK (LH506_08140).
* sn-Glycerol 3-phosphate <=> 1-Acyl-sn-glycerol 3-phosphate. Acyl phosphate + sn-Glycerol 3-phosphate <=> 1-Acyl-sn-glycerol 3-phosphate + Orthophosphate (R12241, EC 2.3.1.275). Catalysed by acyl phosphate:glycerol-3-phosphate acyltransferase: LH506_05490.
* 1,2-Diacyl-sn-glycerol <=> Phosphatidate. ATP + 1,2-Diacyl-sn-glycerol <=> ADP + Phosphatidate (R02240, EC 2.7.1.107). Catalysed by diacylglycerol kinase (ATP): LH506_01505.
* Diglucosyldiacylglycerol <=> Glycerophosphoglycoglycerolipid. Phosphatidylglycerol + Diglucosyldiacylglycerol <=> 1,2-Diacyl-sn-glycerol + Glycerophosphoglycoglycerolipid (R05081, EC 2.7.8.20). Catalysed by lipoteichoic acid synthase: LH506_04300, LH506_07525.
* 1,2-Diacyl-sn-glycerol <=> 1,2-Diacyl-3-alpha-D-glucosyl-sn-glycerol. UDP-glucose + 1,2-Diacyl-sn-glycerol <=> UDP + 1,2-Diacyl-3-alpha-D-glucosyl-sn-glycerol (R10850, EC 2.4.1.337). Catalysed by 1,2-diacylglycerol 3-alpha-glucosyltransferase: LH506_07540.
* alpha-Kojibiosyldiacylglycerol <=> Glycerophosphoglycoglycerolipid. Phosphatidylglycerol + alpha-Kojibiosyldiacylglycerol <=> 1,2-Diacyl-sn-glycerol + Glycerophosphoglycoglycerolipid (R10849, EC 2.7.8.20). Catalysed by lipoteichoic acid synthase: LH506_04300, LH506_07525.
* N-Acetyl-D-glucosamine 6-phosphate <=> D-Glucosamine 6-phosphate. N-Acetyl-D-glucosamine 6-phosphate + H2O <=> D-Glucosamine 6-phosphate + Acetate (R02059, EC 3.5.1.25). Catalysed by N-acetylglucosamine-6-phosphate deacetylase: nagA (LH506_00885).
* N-Acetyl-D-glucosamine 6-phosphate <=> N-Acetylmuramic acid 6-phosphate. (R)-Lactate + N-Acetyl-D-glucosamine 6-phosphate <=> N-Acetylmuramic acid 6-phosphate + H2O (R08555, EC 4.2.1.126). Catalysed by N-acetylmuramic acid 6-phosphate etherase: murQ (LH506_00715).
* Globotriaosylceramide <=> Globoside. H2O + Globoside <=> N-Acetyl-D-galactosamine + Globotriaosylceramide (R05963, EC 3.2.1.52). Catalysed by hexosaminidase: LH506_08265.
* GM3 <=> GM2. GM2 + H2O <=> GM3 + N-Acetyl-D-galactosamine (R06004, EC 3.2.1.52). Catalysed by hexosaminidase: LH506_08265.
* CDP-diacylglycerol <=> Phosphatidylglycerophosphate. CDP-diacylglycerol + sn-Glycerol 3-phosphate <=> CMP + Phosphatidylglycerophosphate (R01801, EC 2.7.8.5). Catalysed by CDP-diacylglycerol---glycerol-3-phosphate 3-phosphatidyltransferase: pgsA (LH506_01700).
* Phosphatidylglycerophosphate <=> Phosphatidylglycerol. Phosphatidylglycerophosphate + H2O <=> Phosphatidylglycerol + Orthophosphate (R02029, EC 3.1.3.27). Catalysed by phosphatidylglycerophosphatase: LH506_06690.
* Cardiolipin <=> Phosphatidylglycerol. 2 Phosphatidylglycerol <=> Cardiolipin + Glycerol (R07390, EC 2.7.8.-). Catalysed by cardiolipin synthase A/B: cls (LH506_08445).
* D-Glucose 6-phosphate <=> D-Glucose. ATP + D-Glucose <=> ADP + D-Glucose 6-phosphate (R00299, EC 2.7.1.2). Catalysed by glucokinase: LH506_06360.
* D-Glucose 6-phosphate <=> D-Fructose 6-phosphate (R00771, EC 5.3.1.9). Catalysed by glucose-6-phosphate isomerase: LH506_04315.
* Lactosylceramide sulfate <=> Gangliotriaosylceramide-II3 sulfate. Gangliotriaosylceramide-II3 sulfate + H2O <=> Lactosylceramide sulfate + N-Acetyl-D-galactosamine (R12963, EC 3.2.1.52). Catalysed by hexosaminidase: LH506_08265.
* Cys-Gly <=> Glycine + L-Cysteine. Cys-Gly + H2O <=> L-Cysteine + Glycine (R00899, EC 3.4.11.2). Catalysed by aminopeptidase N: LH506_00305, LH506_00310.
* R-S-Cysteinylglycine <=> S-Substituted L-cysteine. R-S-Cysteinylglycine + H2O <=> S-Substituted L-cysteine + Glycine (R04951, EC 3.4.11.2). Catalysed by aminopeptidase N: LH506_00305, LH506_00310.
* Glutathione disulfide <=> Glutathione. 2 Glutathione + NADP+ <=> Glutathione disulfide + NADPH + H+ (R00115, EC 1.8.1.7). Catalysed by glutathione reductase (NADPH): LH506_03750.
* Glutathione disulfide <=> Glutathione. Hydrogen peroxide + 2 Glutathione <=> Glutathione disulfide + 2 H2O (R00274, EC 1.11.1.9). Catalysed by glutathione peroxidase: LH506_08050.
* Peptide <=> L-Proline. Peptide + H2O <=> L-Proline + Peptide (R00135, EC 3.4.11.5). Catalysed by proline iminopeptidase: LH506_02070, LH506_05610.
* L-Asparagine <=> L-Aspartate. ATP + L-Aspartate + L-Glutamine + H2O <=> AMP + Diphosphate + L-Asparagine + L-Glutamate (R00578, EC 6.3.5.4). Catalysed by asparagine synthase (glutamine-hydrolysing): asnB (LH506_04940).
* Ethanol <=> Acetaldehyde. Ethanol + NAD+ <=> Acetaldehyde + NADH + H+ (R00754, EC 1.1.1.1). Catalysed by acetaldehyde dehydrogenase / alcohol dehydrogenase: adhE.
* D-Ribose <=> D-Ribose 5-phosphate. ATP + D-Ribose <=> ADP + D-Ribose 5-phosphate (R01051, EC 2.7.1.15). Catalysed by ribokinase: rbsK (LH506_08115).
* ADP-ribose <=> D-Ribose 5-phosphate. ADP-ribose + H2O <=> AMP + D-Ribose 5-phosphate (R01054, EC 3.6.1.13, 3.6.1.-). Catalysed by ADP-ribose diphosphatase: LH506_07685.
* Butanal <=> Butanoyl-CoA. Butanal + CoA + NAD+ <=> Butanoyl-CoA + NADH + H+ (R01172, EC 1.2.1.10). Catalysed by acetaldehyde dehydrogenase / alcohol dehydrogenase: adhE.
* Nicotinamide-beta-riboside <=> Nicotinamide. Nicotinamide-beta-riboside + Orthophosphate <=> Nicotinamide + alpha-D-Ribose 1-phosphate (R02294, EC 2.4.2.1). Catalysed by purine-nucleoside phosphorylase: deoD.
* Nicotinamide D-ribonucleotide <=> NAD+. ATP + Nicotinamide D-ribonucleotide <=> Diphosphate + NAD+ (R00137, EC 2.7.7.18). Catalysed by nicotinate-nucleotide adenylyltransferase: LH506_06675.
* Propane-1-ol <=> Propanal. Propane-1-ol + NAD+ <=> Propanal + NADH + H+ (R02377, EC 1.1.1.202). Catalysed by 1,3-propanediol dehydrogenase: LH506_08900.
* Deoxycytidine <=> Deoxyuridine. Deoxycytidine + H2O <=> Deoxyuridine + Ammonia (R02485, EC 3.5.4.5). Catalysed by cytidine deaminase: cdd.
* Deoxyuridine <=> dUMP. ATP + Deoxyuridine <=> ADP + dUMP (R02099, EC 2.7.1.21). Catalysed by thymidine kinase: LH506_02195.
* Deoxyuridine <=> Uracil. Deoxyuridine + Orthophosphate <=> Uracil + 2-Deoxy-D-ribose 1-phosphate (R02484, EC 2.4.2.2, 2.4.2.1). Catalysed by pyrimidine-nucleoside phosphorylase: LH506_08545; purine-nucleoside phosphorylase: deoD.
* (R)-S-Lactoylglutathione <=> Methylglyoxal. (R)-S-Lactoylglutathione <=> Glutathione + Methylglyoxal (R02530, EC 4.4.1.5). Catalysed by lactoylglutathione lyase: LH506_06760.
* beta-D-Fructose 6-phosphate <=> alpha-D-Glucose 6-phosphate. alpha-D-Glucose 6-phosphate <=> beta-D-Fructose 6-phosphate (R02740, EC 5.3.1.9). Catalysed by glucose-6-phosphate isomerase: LH506_04315.
* 2-Deoxy-D-ribose 1-phosphate <=> 2-Deoxy-D-ribose 5-phosphate (R02749, EC 5.4.2.7). Catalysed by phosphopentomutase: LH506_08660.
* 2-Deoxy-D-ribose 5-phosphate <=> D-Glyceraldehyde 3-phosphate. 2-Deoxy-D-ribose 5-phosphate <=> D-Glyceraldehyde 3-phosphate + Acetaldehyde (R01066, EC 4.1.2.4). Catalysed by deoxyribose-phosphate aldolase: deoC (LH506_08665).
* 2-Deoxy-D-ribose 5-phosphate <=> Deoxyribose. 2-Deoxy-D-ribose 5-phosphate + ADP <=> Deoxyribose + ATP (R02750, EC 2.7.1.15). Catalysed by ribokinase: rbsK.
* 3-Oxoacyl-[acyl-carrier protein] <=> (3R)-3-Hydroxyacyl-[acyl-carrier protein]. (3R)-3-Hydroxyacyl-[acyl-carrier protein] + NADP+ <=> 3-Oxoacyl-[acyl-carrier protein] + NADPH + H+ (R02767, EC 1.1.1.100). Catalysed by 3-oxoacyl-[acyl-carrier protein] reductase: LH506_01690, LH506_02125, LH506_03495.
* UDP-N-acetylmuramoyl-L-alanine <=> UDP-N-acetylmuramoyl-L-alanyl-D-glutamate. ATP + UDP-N-acetylmuramoyl-L-alanine + D-Glutamate <=> ADP + Orthophosphate + UDP-N-acetylmuramoyl-L-alanyl-D-glutamate (R02783, EC 6.3.2.9). Catalysed by UDP-N-acetylmuramoylalanine--D-glutamate ligase: LH506_07750.
* UDP-N-acetylmuramoyl-L-alanyl-gamma-D-glutamyl-L-lysine <=> UDPMurNAc(oyl-L-Ala-D-gamma-Glu-L-Lys-D-Ala-D-Ala). ATP + UDP-N-acetylmuramoyl-L-alanyl-gamma-D-glutamyl-L-lysine + D-Alanyl-D-alanine <=> ADP + Orthophosphate + UDPMurNAc(oyl-L-Ala-D-gamma-Glu-L-Lys-D-Ala-D-Ala) (R04573, EC 6.3.2.10). Catalysed by UDP-N-acetylmuramoyl-tripeptide--D-alanyl-D-alanine ligase: LH506_02725.
* UDPMurNAc(oyl-L-Ala-D-gamma-Glu-L-Lys-D-Ala-D-Ala) <=> MurAc(oyl-L-Ala-D-gamma-Glu-L-Lys-D-Ala-D-Ala)-diphospho-undecaprenol. UDPMurNAc(oyl-L-Ala-D-gamma-Glu-L-Lys-D-Ala-D-Ala) + di-trans,poly-cis-Undecaprenyl phosphate <=> UMP + MurAc(oyl-L-Ala-D-gamma-Glu-L-Lys-D-Ala-D-Ala)-diphospho-undecaprenol (R05629, EC 2.7.8.13). Catalysed by phospho-N-acetylmuramoyl-pentapeptide-transferase: LH506_07755.
* MurAc(oyl-L-Ala-D-gamma-Glu-L-Lys-D-Ala-D-Ala)-diphospho-undecaprenol <=> Undecaprenyl-diphospho-N-acetylmuramoyl-(N-acetylglucosamine)-L-alanyl-gamma-D-glutamyl-L-lysyl-D-alanyl-D-alanine. MurAc(oyl-L-Ala-D-gamma-Glu-L-Lys-D-Ala-D-Ala)-diphospho-undecaprenol + UDP-N-acetyl-alpha-D-glucosamine <=> Undecaprenyl-diphospho-N-acetylmuramoyl-(N-acetylglucosamine)-L-alanyl-gamma-D-glutamyl-L-lysyl-D-alanyl-D-alanine + UDP (R05662, EC 2.4.1.227). Catalysed by UDP-N-acetylglucosamine--N-acetylmuramyl-(pentapeptide) pyrophosphoryl-undecaprenol N-acetylglucosamine transferase: murG.
* Undecaprenyl-diphospho-N-acetylmuramoyl-(N-acetylglucosamine)-L-alanyl-gamma-D-glutamyl-L-lysyl-D-alanyl-D-alanine <=> Undecaprenyl-diphospho-N-acetylmuramoyl-(N-acetylglucosamine)-L-alanyl-D-isoglutaminyl-L-lysyl-D-alanyl-D-alanine. ATP + Undecaprenyl-diphospho-N-acetylmuramoyl-(N-acetylglucosamine)-L-alanyl-gamma-D-glutamyl-L-lysyl-D-alanyl-D-alanine + Ammonia <=> ADP + Orthophosphate + Undecaprenyl-diphospho-N-acetylmuramoyl-(N-acetylglucosamine)-L-alanyl-D-isoglutaminyl-L-lysyl-D-alanyl-D-alanine (R05030, EC 6.3.5.13). Catalysed by lipid II isoglutaminyl synthase (glutamine-hydrolysing): LH506_00170; lipid II isoglutaminyl synthase (glutamine-hydrolysing): LH506_02190.
* Pantetheine <=> Pantetheine 4'-phosphate. ATP + Pantetheine <=> ADP + Pantetheine 4'-phosphate (R02971, EC 2.7.1.33). Catalysed by type I pantothenate kinase: LH506_02100.
* 3-Mercaptolactate <=> Mercaptopyruvate. 3-Mercaptolactate + NAD+ <=> Mercaptopyruvate + NADH + H+ (R03104, EC 1.1.1.27). Catalysed by L-lactate dehydrogenase: LH506_02770.
* UDP-N-acetylmuramoyl-L-alanine <=> UDP-N-acetylmuramate. ATP + UDP-N-acetylmuramate + L-Alanine <=> ADP + Orthophosphate + UDP-N-acetylmuramoyl-L-alanine (R03193, EC 6.3.2.8). Catalysed by UDP-N-acetylmuramate--alanine ligase: LH506_06765.
* 2',3'-Cyclic AMP <=> 3'-AMP. 2',3'-Cyclic AMP + H2O <=> 3'-AMP (R03537, EC 3.1.4.16). Catalysed by 2',3'-cyclic-nucleotide 2'-phosphodiesterase / 3'-nucleotidase: LH506_05775; 2',3'-cyclic-nucleotide 2'-phosphodiesterase: LH506_06930.
* 3'-AMP <=> Adenosine. 3'-AMP + H2O <=> Adenosine + Orthophosphate (R01562, EC 3.1.3.6). Catalysed by 2',3'-cyclic-nucleotide 2'-phosphodiesterase / 3'-nucleotidase: LH506_05775.
* 2',3'-Cyclic UMP <=> 3'-UMP. 2',3'-Cyclic UMP + H2O <=> 3'-UMP (R03538, EC 3.1.4.16). Catalysed by 2',3'-cyclic-nucleotide 2'-phosphodiesterase / 3'-nucleotidase: LH506_05775; 2',3'-cyclic-nucleotide 2'-phosphodiesterase: LH506_06930.
* 3'-UMP <=> Uridine. 3'-UMP + H2O <=> Uridine + Orthophosphate (R01877, EC 3.1.3.6). Catalysed by 2',3'-cyclic-nucleotide 2'-phosphodiesterase / 3'-nucleotidase: LH506_05775.
* Carbamate <=> Carbamoyl phosphate. ATP + Carbamate <=> ADP + Carbamoyl phosphate (R01395, EC 6.3.5.5). Catalysed by carbamoyl-phosphate synthase large subunit: LH506_01335, LH506_01345, LH506_05420, carB; carbamoyl-phosphate synthase small subunit: LH506_05415, LH506_05980.
* L-Selenocysteine <=> L-Alanine + Hydrogen selenide. L-Selenocysteine + Reduced acceptor <=> Hydrogen selenide + L-Alanine + Acceptor (R03599, EC 4.4.1.16). Catalysed by cysteine desulfurase / selenocysteine lyase: LH506_02305.
* Glutaminyl-tRNA <=> L-Glutamyl-tRNA(Gln). Glutaminyl-tRNA + L-Glutamate + Orthophosphate + ADP <=> L-Glutamyl-tRNA(Gln) + L-Glutamine + ATP + H2O (R03905, EC 6.3.5.7). Catalysed by aspartyl-tRNA(Asn)/glutamyl-tRNA(Gln) amidotransferase subunit A: gatA (LH506_01495); aspartyl-tRNA(Asn)/glutamyl-tRNA(Gln) amidotransferase subunit B: gatB (LH506_01500); aspartyl-tRNA(Asn)/glutamyl-tRNA(Gln) amidotransferase subunit C: gatC (LH506_01490).
* L-Glutamyl-tRNA(Gln) <=> L-Glutamate. ATP + L-Glutamate + tRNA(Gln) <=> AMP + Diphosphate + L-Glutamyl-tRNA(Gln) (R03651, EC 6.1.1.24). Catalysed by nondiscriminating glutamyl-tRNA synthetase: LH506_04710.
* 2',3'-Cyclic CMP <=> 3'-CMP. 2',3'-Cyclic CMP + H2O <=> 3'-CMP (R03929, EC 3.1.4.16). Catalysed by 2',3'-cyclic-nucleotide 2'-phosphodiesterase / 3'-nucleotidase: LH506_05775; 2',3'-cyclic-nucleotide 2'-phosphodiesterase: LH506_06930.
* 3'-CMP <=> Cytidine. 3'-CMP + H2O <=> Cytidine + Orthophosphate (R02370, EC 3.1.3.6). Catalysed by 2',3'-cyclic-nucleotide 2'-phosphodiesterase / 3'-nucleotidase: LH506_05775.
* Globoside <=> alpha-D-Galactosyl-(1->4)-beta-D-galactosyl-(1->4)-beta-D-glucosyl-(1<->1)-ceramide. alpha-D-Galactosyl-(1->4)-beta-D-galactosyl-(1->4)-beta-D-glucosyl-(1<->1)-ceramide + N-Acetyl-D-galactosamine <=> Globoside + H2O (R04184, EC 3.2.1.52). Catalysed by hexosaminidase: LH506_08265.
* 4-Hydroxyphenylethanol <=> 4-Hydroxyphenylacetaldehyde. 4-Hydroxyphenylethanol + NAD+ <=> 4-Hydroxyphenylacetaldehyde + NADH + H+ (R04304, EC 1.1.1.90). Catalysed by aryl-alcohol dehydrogenase: LH506_00095.
* N-Acetyl-D-galactosaminyl-(N-acetylneuraminyl)-D-galactosyl-D-glucosylceramide <=> GM3. N-Acetyl-D-galactosaminyl-(N-acetylneuraminyl)-D-galactosyl-D-glucosylceramide + H2O <=> GM3 + N-Acetyl-D-galactosamine (R04586, EC 3.2.1.52). Catalysed by hexosaminidase: LH506_08265.
* Phenylpropanoate <=> cis-3-(Carboxy-ethyl)-3,5-cyclo-hexadiene-1,2-diol. Phenylpropanoate + Oxygen + NADH + H+ <=> cis-3-(Carboxy-ethyl)-3,5-cyclo-hexadiene-1,2-diol + NAD+ (R06782, EC 1.14.12.19). Catalysed by 3-phenylpropionate/trans-cinnamate dioxygenase ferredoxin reductase component: LH506_03475.
* L-Selenocystathionine <=> Selenohomocysteine. L-Selenocystathionine + H2O <=> Selenohomocysteine + Ammonia + Pyruvate (R04941, EC 4.4.1.13). Catalysed by cysteine-S-conjugate beta-lyase: LH506_03465.
* L-Selenomethionine <=> Selenomethionyl-tRNA(Met). ATP + L-Selenomethionine + tRNA(Met) <=> AMP + Diphosphate + Selenomethionyl-tRNA(Met) (R04773, EC 6.1.1.10). Catalysed by methionyl-tRNA synthetase: metG (LH506_02640).
* GA2 <=> Lactosylceramide. GA2 + H2O <=> Lactosylceramide + N-Acetyl-D-galactosamine (R03492, EC 3.2.1.52). Catalysed by hexosaminidase: LH506_08265.
* 2',3'-Cyclic GMP <=> Guanosine 3'-phosphate. 2',3'-Cyclic GMP + H2O <=> Guanosine 3'-phosphate (R05135, EC 3.1.4.16). Catalysed by 2',3'-cyclic-nucleotide 2'-phosphodiesterase / 3'-nucleotidase: LH506_05775; 2',3'-cyclic-nucleotide 2'-phosphodiesterase: LH506_06930.
* Guanosine 3'-phosphate <=> Guanosine. Guanosine 3'-phosphate + H2O <=> Guanosine + Orthophosphate (R02148, EC 3.1.3.6). Catalysed by 2',3'-cyclic-nucleotide 2'-phosphodiesterase / 3'-nucleotidase: LH506_05775.
* trans-3-Chloroallyl aldehyde <=> trans-3-Chloro-2-propene-1-ol. trans-3-Chloro-2-propene-1-ol + NAD+ <=> trans-3-Chloroallyl aldehyde + NADH + H+ (R05233, EC 1.1.1.1). Catalysed by acetaldehyde dehydrogenase / alcohol dehydrogenase: adhE.
* cis-3-Chloroallyl aldehyde <=> cis-3-Chloro-2-propene-1-ol. cis-3-Chloro-2-propene-1-ol + NAD+ <=> cis-3-Chloroallyl aldehyde + NADH + H+ (R05234, EC 1.1.1.1). Catalysed by acetaldehyde dehydrogenase / alcohol dehydrogenase: adhE.
* Chloroacetic acid <=> Glycolate. Chloroacetic acid + H2O <=> Glycolate + Hydrochloric acid (R05287, EC 3.8.1.2). Catalysed by 2-haloacid dehalogenase: LH506_02535.
* D-Sorbitol <=> Sorbitol 6-phosphate. Protein N(pi)-phospho-L-histidine + D-Sorbitol <=> Protein histidine + Sorbitol 6-phosphate (R05820, EC 2.7.1.198). Catalysed by glucitol/sorbitol PTS system EIIA component: LH506_02505.
* Linamarin <=> Acetone cyanohydrin. Linamarin + H2O <=> Acetone cyanohydrin + beta-D-Glucose (R10040, EC 3.2.1.21). Catalysed by beta-glucosidase: LH506_08200, LH506_08560.
* (S)-2-Aminobutanoate <=> gamma-L-Glutamyl-L-2-aminobutyrate. ATP + L-Glutamate + (S)-2-Aminobutanoate <=> ADP + Orthophosphate + gamma-L-Glutamyl-L-2-aminobutyrate (R10993, EC 6.3.2.2). Catalysed by glutamate---cysteine ligase: LH506_03450, LH506_03505.
* Isomaltose <=> D-Glucose. Isomaltose + H2O <=> alpha-D-Glucose + D-Glucose (R01718, EC 3.2.1.10). Catalysed by oligo-1,6-glucosidase: LH506_00405.
* Acyl-[acyl-carrier protein] <=> Acyl phosphate. Acyl-[acyl-carrier protein] + Orthophosphate <=> Acyl phosphate + Acyl-carrier protein (R12240, EC 2.3.1.274). Catalysed by phosphate acyltransferase: plsX (LH506_06175).
* Daidzin <=> Daidzein. Daidzin + H2O <=> Daidzein + beta-D-Glucose (R13051, EC 3.2.1.21). Catalysed by beta-glucosidase: LH506_08200, LH506_08560.

Other genes on the map
* atpB (LH506_02225): F-type H+-transporting ATPase subunit a [K02108]
* atpF (LH506_02235): F-type H+-transporting ATPase subunit b [K02109]
* atpE (LH506_02230): F-type H+-transporting ATPase subunit c [K02110]
* LH506_02245: F0F1 ATP synthase subunit alpha [K02111; EC 7.1.2.2, 7.2.2.1]
* atpD (LH506_02255): F0F1 ATP synthase subunit beta [K02112; EC 7.1.2.2, 7.2.2.1]
* nagB (LH506_00940): glucosamine-6-phosphate deaminase [K02564; EC 3.5.99.6]
* LH506_07220: penicillin-binding protein [K03693]
* LH506_05295: PBP1A family penicillin-binding protein [K05366; EC 2.4.99.28, 3.4.16.4]
* LH506_08770: D-alanyl-D-alanine carboxypeptidase [K07258; EC 3.4.16.4]
* LH506_07760: penicillin-binding protein [K08724]
* LH506_06830: PBP1A family penicillin-binding protein [K12555; EC 2.4.99.28, 3.4.16.4]
* LH506_06385: penicillin-binding protein 2 [K21465]

Name of this pathway: Metabolic pathways - Lapidilactobacillus dextrinicus
KEGG pathway ldx01100

Modules complete in this genome
* Cysteine biosynthesis, serine => cysteine (M00021)
* C10-C20 isoprenoid biosynthesis, bacteria (M00364)
* C1-unit interconversion, prokaryotes (M00140)
* Glycolysis, core module involving three-carbon compounds (M00002)
* PRPP biosynthesis, ribose-5P => PRPP (M00005)
* Pentose phosphate pathway, oxidative phase, glucose-6P => ribulose-5P (M00006)
* Glycolysis (Embden-Meyerhof pathway), glucose => pyruvate (M00001)
* Coenzyme A biosynthesis, pantothenate => CoA (M00120)
* UDP-Glc biosynthesis, Glc => UDP-Glc (M00549)
* Galactose degradation, Leloir pathway, galactose => alpha-D-glucose-1P (M00632)
* UDP-Gal biosynthesis, Gal => UDP-Gal (M00554)
* F-type ATPase, prokaryotes and chloroplasts (M00157)
* Phosphate acetyltransferase-acetate kinase pathway, acetyl-CoA => acetate (M00579)
* UDP-GlcNAc biosynthesis, prokaryotes, Fru-6P => UDP-GlcNAc (M00909)
* UDP-MurNAc biosynthesis, Fru-6P => UDP-MurNAc (M00995)
